Cardiolipin Biosynthesis CL(a-13:0/a-13:0/i-18:0/i-21:0) (SMP0043874, PW044778)

Organism: Homo sapiens
Category: Disease

Summary
Cardiolipin (CL) is an important component of the inner mitochondrial membrane where it constitutes about 20% of the total lipid composition. It is essential for the optimal function of numerous enzymes that are involved in mitochondrial energy metabolism. (Wikipedia) Cardiolipin biosynthesis occurs mainly in the mitochondria, but there also exists an alternative synthesis route for CDP-diacylglycerol that takes place in the endoplasmic reticulum. This second route may supplement this pathway. All membrane-localized enzymes are coloured dark green in the image. First, dihydroxyacetone phosphate (or glycerone phosphate) from glycolysis is used by the cytosolic enzyme glycerol-3-phosphate dehydrogenase [NAD(+)] to synthesize sn-glycerol 3-phosphate. Second, the mitochondrial outer membrane enzyme glycerol-3-phosphate acyltransferase esterifies an acyl-group to the sn-1 position of sn-glycerol 3-phosphate to form 1-acyl-sn-glycerol 3-phosphate (lysophosphatidic acid or LPA). Third, the enzyme 1-acyl-sn-glycerol-3-phosphate acyltransferase converts LPA into phosphatidic acid (PA or 1,2-diacyl-sn-glycerol 3-phosphate) by esterifying an acyl-group to the sn-2 position of the glycerol backbone. PA is then transferred to the inner mitochondrial membrane to continue cardiolipin synthesis. Fourth, magnesium-dependent phosphatidate cytidylyltransferase catalyzes the conversion of PA into CDP-diacylglycerol. Fifth, CDP-diacylglycerol--glycerol-3-phosphate 3-phosphatidyltransferase synthesizes phosphatidylglycerophosphate (PGP). Sixth, phosphatidylglycerophosphatase and protein-tyrosine phosphatase dephosphorylates PGP to form phosphatidylglycerol (PG). Last, cardiolipin synthase catalyzes the synthesis of cardiolipin by transferring a phosphatidyl group from a second CDP-diacylglycerol to PG. It requires a divalent metal cation cofactor. Newly synthesized cardiolipins undergo remodeling, a process carried out by the enzyme tafazzin. A mutated tafazzin gene disrupts this post-synthetic remodeling and causes Barth syndrome (BTHS), an X-linked human disease (PMID: 16973164). BTHS patients seem to lack acyl specificity and consequently, many potential cardiolipin species can exist (PMID: 16226238).

Steps
1. NADH + Dihydroxyacetone phosphate + Hydrogen Ion => NAD + Glycerol 3-phosphate; catalyst: Glycerol-3-phosphate dehydrogenase [NAD(+)], cytoplasmic (GPD1)
2. Anteisotridecanoyl-CoA + Glycerol 3-phosphate => Coenzyme A + LPA(a-13:0/0:0); catalyst: Glycerol-3-phosphate acyltransferase 1, mitochondrial (GPAM)
3. Anteisotridecanoyl-CoA + LPA(a-13:0/0:0) => Coenzyme A + PA(a-13:0/a-13:0); catalyst: 1-acyl-sn-glycerol-3-phosphate acyltransferase epsilon (AGPAT5)
4. Cytidine triphosphate + PA(a-13:0/a-13:0) => CDP-DG(a-13:0/a-13:0) + Pyrophosphate; catalyst: Phosphatidate cytidylyltransferase 2 (CDS2); EC 2.7.7.41
5. CDP-DG(a-13:0/a-13:0) + Glycerol 3-phosphate => Cytidine monophosphate + PGP(a-13:0/a-13:0); catalyst: CDP-diacylglycerol--glycerol-3-phosphate 3-phosphatidyltransferase, mitochondrial (PGS1); EC 2.7.8.5
6. Water + PGP(a-13:0/a-13:0) => Phosphate + PG(a-13:0/a-13:0); catalyst: Phosphatidylglycerophosphatase and protein-tyrosine phosphatase 1 (PTPMT1)
7. CDP-DG(i-18:0/i-21:0) + PG(a-13:0/a-13:0) => Cytidine monophosphate + CL(a-13:0/a-13:0/i-18:0/i-21:0); catalyst: Cardiolipin synthase (CRLS1)

Linked pathways
Glycolysis via Dihydroxyacetone phosphate

Proteins
Phosphatidate cytidylyltransferase 2 (CDS2, O95674); Cardiolipin synthase (CRLS1, Q9UJA2); CDP-diacylglycerol--glycerol-3-phosphate 3-phosphatidyltransferase, mitochondrial (PGS1, Q32NB8); Glycerol-3-phosphate acyltransferase 1, mitochondrial (GPAM, Q9HCL2); Glycerol-3-phosphate dehydrogenase [NAD(+)], cytoplasmic (GPD1, P21695); Phosphatidylglycerophosphatase and protein-tyrosine phosphatase 1 (PTPMT1, Q8WUK0); 1-acyl-sn-glycerol-3-phosphate acyltransferase epsilon (AGPAT5, Q9NUQ2)

Metabolites
Anteisotridecanoyl-CoA; CDP-DG(a-13:0/a-13:0); CDP-DG(i-18:0/i-21:0); CL(a-13:0/a-13:0/i-18:0/i-21:0); Coenzyme A; Cytidine monophosphate; Cytidine triphosphate; Dihydroxyacetone phosphate; Glycerol 3-phosphate; Hydrogen Ion; LPA(a-13:0/0:0); NAD; NADH; PA(a-13:0/a-13:0); PG(a-13:0/a-13:0); PGP(a-13:0/a-13:0); Phosphate; Pyrophosphate; Water

References
PMID 16678169, PMID 21173190, PMID 22409430, PMID 18238778, PMID 16460752, PMID 24549054, PMID 7772607, PMID 14702039, PMID 17974005